One subsystem of SRR9274796.asm1 (Gibbons-Lab/2021_microbiome_course_data), a genome-scale metabolic model of an organism or community that the file does not name: 6 reactions and 3 genes.
The model file names no subsystems; reactions are grouped by the subsystem or pathway that their identifiers have in BiGG, VMH, KEGG or MetaCyc, so a group may be only a fragment of its pathway.

1. DCMP deaminase, EC 3.5.4.12
   DCMP + H2O + H+ -> DUMP + Ammonium  (cytosol)
   Rhea 22924, 22925; KEGG R01663; MetaNetX MNXR97185

2. DCTP deaminase, EC 3.5.4.13
   CTP + H2O + H+ -> Ammonium + UTP  (cytosol)
   Genes: k141_10_2
   Rhea 30335, 30336; KEGG R00568; MetaNetX MNXR97202

3. RNTR4_2
   Reduced FMN + UTP -> DUTP + FMN C17H19N4O9P + H2O  (cytosol)
   Genes: k141_22_12

4. DUTP:cytidine 5'-phosphotransferase, EC 2.7.1.48
   Cytidine + DUTP <-> CMP + DUDP + H+  (cytosol)
   KEGG R02372; MetaNetX MNXR97821

5. Pyruvate kinase(5), EC 2.7.1.40
   H+ + IDP + Phosphoenolpyruvate -> ITP + Pyruvate  (cytosol)
   Genes: k141_54_12
   KEGG R00724; MetaNetX MNXR103374

6. RNTR3_2
   CTP + Reduced FMN -> DCTP + FMN C17H19N4O9P + H2O  (cytosol)
   Genes: k141_22_12

Genes: k141_10_2, k141_54_12, k141_22_12

Subsystem: Pyrimidine metabolism